AGORA2 Proteus mirabilis ATCC 29906, a genome-scale metabolic model of Proteus mirabilis ATCC 29906: subsystems with one or two reactions
Reactions are grouped by the subsystem they have in other AGORA2 strains.

Benzoate degradation
- 2-Hydroxymuconate ⇌ 4-Oxalocrotonate in the cytoplasm. 4-oxalocrotonate tautomerase (EC 5.3.2.6), encoded by g.2021.peg.2504.

Aminobenzoate degradation
- 4-hydroxybenzoate + H+ ⇌ CO2 + Phenol in the cytoplasm. 4 hydroxybenzoate carboxy lyase phenol forming, encoded by g.2021.peg.2607.
- 4-nitrophenyl phosphate(2-) + H2O → H+ + phosphate + 4-Hydroxynitrobenzene, p-Nitrophenol in the cytoplasm. 4-Nitrophenyl phosphate phosphohydrolase (EC 3.1.3.1, 3.1.3.2, 3.1.3.41), encoded by g.2021.peg.1488.

Nucleotide sugar metabolism
- dTTP + D-Glucose 1-phosphate + H+ → dTDP-glucose(2-) + Diphosphate in the cytoplasm. Glucose-1-Phosphate Thymidylyltransferase (EC 2.7.7.24), encoded by g.2021.peg.2662.
- dTDP-glucose(2-) → dTDP-4-dehydro-6-deoxy-alpha-D-glucose(2-) + H2O in the cytoplasm. DTDPglucose 4, 6-Dehydratase (EC 4.2.1.46), encoded by g.2021.peg.2730.

Ascorbate and aldarate metabolism
- D-Galactarate → 5-Dehydro-4-deoxy-D-glucarate + H2O in the cytoplasm. galactarate dehydratase (EC 4.2.1.42), encoded by g.2021.peg.2730.

tRNA Charging
- L-Glutamyl-tRNA(Glu) + H+ + NADPH → L-Glutamate 1-semialdehyde + NADP+ + tRNA (Glu) in the cytoplasm. glutamyl-tRNA reductase (EC 1.2.1.70), encoded by g.2021.peg.455.
- ATP + L-glutamate + tRNA (Glu) → AMP + L-Glutamyl-tRNA(Glu) + Diphosphate in the cytoplasm. Glutamyl-tRNA synthetase (EC 6.1.1.17), encoded by g.2021.peg.3539.

Miscellaneous
- CO2 + H2O ⇌ H+ + Bicarbonate in the cytoplasm. Carboxylic Acid Dissociation (EC 4.2.1.1), encoded by g.2021.peg.179.
- Hydrogen peroxide + methanol → formaldehyde + 2 H2O in the cytoplasm. Peroxidase (Multiple Substrates) (EC 1.11.1.21, 1.11.1.6, 1.11.1.7), encoded by g.2021.peg.3260.

Biosynthesis of siderophore group nonribosomal peptides
- H2O + Isochorismate → 2,3-Dihydro-2,3-dihydroxybenzoate + Pyruvate in the cytoplasm. isochorismatase (EC 3.3.2.1), encoded by g.2021.peg.1989.

Squalene and cholesterol synthesis
- Isopentenyl diphosphate ⇌ Dimethylallyl diphosphate in the cytoplasm. Isopentenyl-Diphosphate D-Isomerase (EC 5.3.3.2), encoded by g.2021.peg.1138.
- ATP + (R)-mevalonate → (R)-5-phosphonatomevalonate(3-) + ADP + H+ in the cytoplasm. Mevalonate Kinase (ATP) Cytosol, encoded by g.2021.peg.874.

Nitrogen metabolism
- NADH + 2 Nitric oxide + 2 O2 → H+ + NAD+ + 2 Nitrate in the cytoplasm. nitric oxide dioxygenase (EC 1.14.12.17), encoded by 525369.4.797_88.peg.
- NADPH + 2 Nitric oxide + 2 O2 → H+ + NADP+ + 2 Nitrate in the cytoplasm. nitric oxide dioxygenase (EC 1.14.12.17), encoded by 525369.4.797_88.peg.

Aminophosphonate metabolism
- H2O + Phosphonoacetaldehyde → Acetaldehyde + phosphate in the cytoplasm. phosphonoacetaldehyde hydrolase (EC 3.11.1.1), encoded by g.2021.peg.2789.

Oxidative phosphorylation
- H2O + Diphosphate → H+ + 2 phosphate in the cytoplasm. Inorganic Diphosphatase (EC 3.6.1.1), encoded by g.2021.peg.2310.

Plant polysaccharide degradation
- H2O + Raffinose → D-Fructose + Melibiose in the cytoplasm. raffinose hydrolyzing enzyme (EC 3.2.1.26), encoded by g.2021.peg.327.

Vitamin A metabolism
- NAD+ + All-trans-Retinol ⇌ H+ + NADH + All-trans-Retinal in the cytoplasm. Retinol Dehydrogenase (All-Trans) (EC 1.1.1.1, 1.1.1.105), encoded by g.2021.peg.2794 or g.2021.peg.863.

Lipoate metabolism
- ATP + Lipoate ⇌ lipoyl-AMP(1-) + Diphosphate in the cytoplasm. RE1944 (EC 2.3.1.65), encoded by g.2021.peg.1906 or g.2021.peg.482.

Carbon fixation in photosynthetic organisms
- H2O + Sedoheptulose 1,7-bisphosphate → phosphate + Sedoheptulose 7-phosphate in the cytoplasm. Sedoheptulose 1,7-bisphosphate 1-phosphohydrolase, encoded by g.2021.peg.986.

Steroid metabolism
- 3beta-hydroxyandrost-5-en-17-one 3-sulfate(1-) + H2O → 3beta-hydroxyandrost-5-en-17-one + H+ + sulfate in the cytoplasm. Steryl-Sulfatase (EC 3.1.6.2), encoded by g.2021.peg.484.

CoA catabolism
- N-[(R)-pantothenoyl]-L-cysteinate + ATP ⇌ N-((R)-4-Phosphopantothenoyl)-L-cysteine + ADP + H+ in the cytoplasm. ATP:Pantothenate 4-Phosphotransferase (EC 2.7.1.33), encoded by g.2021.peg.2118.

Bile acid synthesis
- NAD+ + 5beta-cholestane-3alpha,7alpha,26-triol ⇌ H+ + NADH + 3alpha,7alpha-dihydroxy-5beta-cholestan-26-al in the cytoplasm. Alcohol Dehydrogenase Bile Acid Biosynthesis, encoded by g.2021.peg.2794 or g.2021.peg.863.